Histidine metabolism in Enterococcus raffinosus NBRC 100492
Subsystem of AGORA2 Enterococcus raffinosus NBRC 100492, a genome-scale metabolic model of Enterococcus raffinosus NBRC 100492, version 2.01. It holds 11 reactions and 11 genes.

reaction | equation | compartment | EC | gene rule | PMID
ATPPRT: ATP phosphoribosyltransferase | ATP + 5-Phospho-alpha-D-ribose 1-diphosphate => Diphosphate + 1-(5-Phosphoribosyl)-ATP | cytosol | 2.4.2.17 | ER1_RS04925 or (unknown gene and ER1_RS04925) | -
PRATPP: phosphoribosyl-ATP pyrophosphatase | Water + 1-(5-Phosphoribosyl)-ATP => proton + Diphosphate + 1-(5-Phosphoribosyl)-AMP | cytosol | 3.6.1.31 | ER1_RS04960 and ER1_RS04960 | -
PRAMPC: phosphoribosyl-AMP cyclohydrolase | Water + 1-(5-Phosphoribosyl)-AMP => 1-(5-Phosphoribosyl)-5-[(5-phosphoribosylamino)methylideneamino]imidazole-4-carboxamide | cytosol | 3.5.4.19 | ER1_RS04960 and ER1_RS04960 | -
PRMICI: 1-(5-phosphoribosyl)-5-[(5-phosphoribosylamino)methylideneamino)imidazole-4-carboxamide isomerase | 1-(5-Phosphoribosyl)-5-[(5-phosphoribosylamino)methylideneamino]imidazole-4-carboxamide <=> 5-[(5-phospho-1-deoxyribulos-1-ylamino)methylideneamino]-1-(5-phosphoribosyl)imidazole-4-carboxamide | cytosol | 5.3.1.16 | ER1_RS04950 | -
IG3PS: Imidazole-glycerol-3-phosphate synthase | L-glutamine + 5-[(5-phospho-1-deoxyribulos-1-ylamino)methylideneamino]-1-(5-phosphoribosyl)imidazole-4-carboxamide => 5-Amino-1-(5-Phospho-D-ribosyl)imidazole-4-carboxamide + D-erythro-1-(Imidazol-4-yl)glycerol 3-phosphate + L-glutamate + proton | cytosol | 2.4.2.- | ER1_RS04945 and ER1_RS04955 | -
IGPDH: imidazoleglycerol-phosphate dehydratase | D-erythro-1-(Imidazol-4-yl)glycerol 3-phosphate => Water + 3-(Imidazol-4-yl)-2-oxopropyl phosphate | cytosol | 4.2.1.19 | ER1_RS04940 | -
HSTPTr: Histidinol-phosphate aminotransferase (EC 2.6.1.9) | 2-Oxoglutarate + L-Histidinol phosphate <=> L-glutamate + 3-(Imidazol-4-yl)-2-oxopropyl phosphate | cytosol | 2.6.1.9 | ER1_RS04935 and unknown gene | -
HISTP: histidinol-phosphatase | Water + L-Histidinol phosphate => L-Histidinol + hydrogenphosphate | cytosol | 3.1.3.15 | ER1_RS19245 or ER1_RS04965 | -
HISTDOX: L-histidinol:NAD+ oxidoreductase | L-Histidinol + Nicotinamide adenine dinucleotide <=> proton + L-Histidinal + Nicotinamide adenine dinucleotide - reduced | cytosol | - | ER1_RS04930 | -
HISTLOX: L-histidinal:NAD+ oxidoreductase | Water + L-Histidinal + Nicotinamide adenine dinucleotide => 2 proton + L-histidine + Nicotinamide adenine dinucleotide - reduced | cytosol | - | ER1_RS04930 | -
IMACTD: Imidazole Acetaldeyde Dehydrogenase | Water + imidazole-4-acetaldehyde + Nicotinamide adenine dinucleotide => 2 proton + imidazol-4-ylacetate + Nicotinamide adenine dinucleotide - reduced | cytosol | 1.2.1.3 | ER1_RS15970 | -

Genes: ER1_RS04925, ER1_RS04930, ER1_RS19245, ER1_RS04965, ER1_RS04935, ER1_RS04945, ER1_RS04955, ER1_RS04940, ER1_RS15970, ER1_RS04960, ER1_RS04950